Streptomycin biosynthesis - Burkholderia cenocepacia DDS 22E-1
KEGG pathway bcen00521
Organism: Burkholderia cenocepacia DDS 22E-1 (Prokaryotes > Bacteria > Betaproteobacteria > Burkholderia)
The steps and any description are KEGG's general ones. This genome's genes are matched to them by orthology.
Class: Metabolism > Biosynthesis of other secondary metabolites

dTDP-L-Rha biosynthesis, Glc-1P => dTDP-L-Rha (module M00793, complete in this genome)
1) D-Glucose 1-phosphate => dTDP-glucose. dTTP + D-Glucose 1-phosphate <=> Diphosphate + dTDP-glucose (R02328, EC 2.7.7.24). Catalysed by glucose-1-phosphate thymidylyltransferase: rfbA (DM39_683), rfbA (DM39_598).
2) dTDP-glucose => dTDP-4-oxo-6-deoxy-D-glucose. dTDP-glucose <=> dTDP-4-oxo-6-deoxy-D-glucose + H2O (R06513, EC 4.2.1.46). Catalysed by dTDP-glucose 4,6-dehydratase: rfbB (DM39_682), rfbB (DM39_599).
3) dTDP-4-oxo-6-deoxy-D-glucose <=> dTDP-4-dehydro-beta-L-rhamnose (R06514, EC 5.1.3.13). Catalysed by dTDP-4-dehydrorhamnose 3,5-epimerase: rfbC (DM39_597).
4) dTDP-4-dehydro-beta-L-rhamnose => dTDP-L-rhamnose. dTDP-L-rhamnose + NADP+ <=> dTDP-4-dehydro-beta-L-rhamnose + NADPH + H+ (R02777, EC 1.1.1.133). Catalysed by dTDP-4-dehydrorhamnose reductase: rfbD (DM39_596), mat2B (DM39_6594).

Further reactions
D-Glucose 1-phosphate <=> D-Glucose 6-phosphate (R08639, EC 5.4.2.2). Catalysed by phosphomannomutase / phosphoglucomutase: DM39_706, DM39_6265.
1D-myo-Inositol 3-phosphate => myo-Inositol. 1D-myo-Inositol 3-phosphate + H2O <=> myo-Inositol + Orthophosphate (R01187, EC 3.1.3.25). Catalysed by myo-inositol-1(or 4)-monophosphatase: DM39_2161.
myo-Inositol => 2,4,6/3,5-Pentahydroxycyclohexanone. myo-Inositol + NAD+ <=> 2,4,6/3,5-Pentahydroxycyclohexanone + NADH + H+ (R01183, EC 1.1.1.18). Catalysed by myo-inositol 2-dehydrogenase / D-chiro-inositol 1-dehydrogenase: DM39_1321, DM39_5866, DM39_2777.
D-Glucose => D-Glucose 6-phosphate. ATP + D-Glucose <=> ADP + D-Glucose 6-phosphate (R00299, EC 2.7.1.2). Catalysed by glucokinase: glk (DM39_790).

Modules complete in this genome
dTDP-L-Rha biosynthesis, Glc-1P => dTDP-L-Rha (M00793)
